One subsystem of 2_Group2_ENRICHMENT (AuReMe/MeneVal), a genome-scale metabolic model of an organism or community that the file does not name: 10 reactions and 8 genes.
The model file names no subsystems; reactions are grouped by the subsystem or pathway that their identifiers have in BiGG, VMH, KEGG or MetaCyc, so a group may be only a fragment of its pathway.

- diphosphate + 1-(5-phospho-β-D-ribosyl)-ATP <=> 5-phospho-α-D-ribose 1-diphosphate + ATP in the cytosol. ATP phosphoribosyltransferase, encoded by c2546.
- 2-oxoglutarate + L-histidinol phosphate <=> L-glutamate + 3-(imidazol-4-yl)-2-oxopropyl phosphate in the cytosol. Histidinol-phosphate aminotransferase, encoded by c2548.
- H2O + L-histidinol phosphate => phosphate + histidinol in the cytosol. L-Histidinol-phosphate phosphohydrolase, encoded by c2549.
- histidinol + NAD+ <=> histidinal + NADH + H+ in the cytosol. Histidinol dehydrogenase, encoded by c2547.
- histidinal + H2O + NAD+ => L-histidine + 2 H+ + NADH in the cytosol. Histidinol dehydrogenase, encoded by c2547.
- 1-(5-phospho-β-D-ribosyl)-ATP + H2O => diphosphate + 1-(5-phospho-β-D-ribosyl)-AMP + H+ in the cytosol. Phosphoribosyl-ATP pyrophosphohydrolase, encoded by c2553.
- H2O + 1-(5-phospho-β-D-ribosyl)-AMP => 1-(5-phospho-β-D-ribosyl)-5-[(5-phosphoribosylamino)methylideneamino]imidazole-4-carboxamide in the cytosol. 1-(5-phospho-D-ribosyl)-AMP 1,6-hydrolase, encoded by c2553.
- 1-(5-phospho-β-D-ribosyl)-5-[(5-phosphoribosylamino)methylideneamino]imidazole-4-carboxamide => phosphoribulosylformimino-AICAR-phosphate in the cytosol. 1-(5-phosphoribosyl)-5-[(5- phosphoribosylamino)methylideneamino] imidazole-4-carboxamide isomerase, encoded by c2551.
- L-glutamine + phosphoribulosylformimino-AICAR-phosphate => D-erythro-1-(imidazol-4-yl)-glycerol 3-phosphate + L-glutamate + 5-amino-1-(5-phospho-D-ribosyl)imidazole-4-carboxamide + H+ in the cytosol. Imidazole glycerol phosphate synthase, encoded by (c2552) or (c2550).
- D-erythro-1-(imidazol-4-yl)-glycerol 3-phosphate => 3-(imidazol-4-yl)-2-oxopropyl phosphate + H2O in the cytosol. D-erythro-1-(Imidazol-4-yl)glycerol 3-phosphate hydro-lyase, encoded by c2549.

Genes: c2546, c2552, c2550, c2547, c2548, c2553, c2549, c2551

Subsystem: L-histidine biosynthesis